# Metabolic pathways - Sulfuricaulis limicola (part 3 of 6)
KEGG pathway slim01100
Organism: Sulfuricaulis limicola (Prokaryotes > Bacteria > other Gammaproteobacteria > Sulfuricaulis)
Derived from the reference map by orthology, which does not show that the pathway is active here.

## Assimilatory nitrate reduction, nitrate => ammonia (module M00531, complete in this genome)
Step 2: Nitrite <=> Ammonia. Ammonia + 3 NAD+ + 2 H2O <=> Nitrite + 3 NADH + 3 H+ (R00787, EC 1.7.1.4). Catalysed by nitrite reductase [NAD(P)H] small subunit: SCL_1163; nitrite reductase [NAD(P)H] large subunit: SCL_1164. Alternatively: Ammonia + 3 NADP+ + 2 H2O <=> Nitrite + 3 NADPH + 3 H+ (R00789, EC 1.7.1.4). Catalysed by nitrite reductase [NAD(P)H] small subunit: SCL_1163; nitrite reductase [NAD(P)H] large subunit: SCL_1164.

## Phosphatidylcholine (PC) biosynthesis, PE => PC (module M00091, complete in this genome)
Step 1: Phosphatidylethanolamine <=> Phosphatidyl-N-methylethanolamine. S-Adenosyl-L-methionine + Phosphatidylethanolamine <=> S-Adenosyl-L-homocysteine + Phosphatidyl-N-methylethanolamine (R02056, EC 2.1.1.17). Catalysed by phosphatidylethanolamine/phosphatidyl-N-methylethanolamine N-methyltransferase: SCL_1104.
Step 2: Phosphatidyl-N-methylethanolamine <=> Phosphatidyl-N-dimethylethanolamine. S-Adenosyl-L-methionine + Phosphatidyl-N-methylethanolamine <=> S-Adenosyl-L-homocysteine + Phosphatidyl-N-dimethylethanolamine (R03424, EC 2.1.1.71). Catalysed by phosphatidylethanolamine/phosphatidyl-N-methylethanolamine N-methyltransferase: SCL_1104.
Step 3: Phosphatidyl-N-dimethylethanolamine <=> Phosphatidylcholine. S-Adenosyl-L-methionine + Phosphatidyl-N-dimethylethanolamine <=> S-Adenosyl-L-homocysteine + Phosphatidylcholine (R01320, EC 2.1.1.71). Catalysed by phosphatidylethanolamine/phosphatidyl-N-methylethanolamine N-methyltransferase: SCL_1104.

## Phosphatidylethanolamine (PE) biosynthesis, PA => PS => PE (module M00093, complete in this genome)
Step 1: Phosphatidate <=> CDP-diacylglycerol. CTP + Phosphatidate <=> Diphosphate + CDP-diacylglycerol (R01799, EC 2.7.7.41). Catalysed by phosphatidate cytidylyltransferase: SCL_1633.
Step 2: CDP-diacylglycerol <=> Phosphatidylserine. CDP-diacylglycerol + L-Serine <=> CMP + Phosphatidylserine (R01800, EC 2.7.8.8). Catalysed by CDP-diacylglycerol---serine O-phosphatidyltransferase: SCL_0857.
Step 3: Phosphatidylserine <=> Phosphatidylethanolamine. Phosphatidylserine <=> Phosphatidylethanolamine + CO2 (R02055, EC 4.1.1.65). Catalysed by phosphatidylserine decarboxylase: SCL_0856.

## Arginine biosynthesis, ornithine => arginine (module M00844, complete in this genome)
Step 1: Carbamoyl phosphate + L-Ornithine <=> L-Citrulline. Carbamoyl phosphate + L-Ornithine <=> Orthophosphate + L-Citrulline (R01398, EC 2.1.3.3). Catalysed by ornithine carbamoyltransferase: SCL_0797.
Step 2: L-Citrulline + L-Aspartate <=> N-(L-Arginino)succinate. ATP + L-Citrulline + L-Aspartate <=> AMP + Diphosphate + N-(L-Arginino)succinate (R01954, EC 6.3.4.5). Catalysed by argininosuccinate synthase: SCL_0805.
Step 3: N-(L-Arginino)succinate <=> L-Arginine + Fumarate. N-(L-Arginino)succinate <=> Fumarate + L-Arginine (R01086, EC 4.3.2.1). Catalysed by argininosuccinate lyase: SCL_0646.

## Glutathione biosynthesis, glutamate => glutathione (module M00118, complete in this genome)
Step 1: L-Glutamate <=> gamma-L-Glutamyl-L-cysteine. ATP + L-Glutamate + L-Cysteine <=> ADP + Orthophosphate + gamma-L-Glutamyl-L-cysteine (R00894, EC 6.3.2.2). Catalysed by glutamate---cysteine ligase: SCL_2445.
Step 2: gamma-L-Glutamyl-L-cysteine <=> Glutathione. ATP + gamma-L-Glutamyl-L-cysteine + Glycine <=> ADP + Orthophosphate + Glutathione (R00497, EC 6.3.2.3). Catalysed by glutathione synthase: SCL_2446.

## UDP-GlcA/GalA biosynthesis, UDP-Glc => UDP-GlcA => UDP-GalA (module M00999, complete in this genome)
Step 1: UDP-glucose <=> UDP-glucuronate. UDP-glucose + H2O + 2 NAD+ <=> UDP-glucuronate + 2 NADH + 2 H+ (R00286, EC 1.1.1.22). Catalysed by UDPglucose 6-dehydrogenase: SCL_1231.
Step 2: UDP-glucuronate <=> UDP-D-galacturonate (R01385, EC 5.1.3.6). Catalysed by UDP-glucuronate 4-epimerase: SCL_1194.

## beta-Oxidation (module M00087, partly present)
Step 1: Palmitoyl-CoA <=> trans-Hexadec-2-enoyl-CoA. Palmitoyl-CoA + FAD <=> trans-Hexadec-2-enoyl-CoA + FADH2 (R01279, EC 1.3.99.-). Catalysed by acyl-CoA dehydrogenase: SCL_2758.
Step 2: trans-Hexadec-2-enoyl-CoA <=> (S)-3-Hydroxyhexadecanoyl-CoA. (S)-3-Hydroxyhexadecanoyl-CoA <=> trans-Hexadec-2-enoyl-CoA + H2O (R04738, EC 4.2.1.17). Catalysed by 3-hydroxyacyl-CoA dehydrogenase / enoyl-CoA hydratase / 3-hydroxybutyryl-CoA epimerase: SCL_2756.
Step 3: (S)-3-Hydroxyhexadecanoyl-CoA <=> 3-Oxopalmitoyl-CoA. (S)-3-Hydroxyhexadecanoyl-CoA + NAD+ <=> 3-Oxopalmitoyl-CoA + NADH + H+ (R04737, EC 1.1.1.35). Catalysed by 3-hydroxyacyl-CoA dehydrogenase / enoyl-CoA hydratase / 3-hydroxybutyryl-CoA epimerase: SCL_2756.
Step 4: 3-Oxopalmitoyl-CoA <=> Tetradecanoyl-CoA + Acetyl-CoA. Reaction R03991. No gene is listed for this step.
Step 5: Tetradecanoyl-CoA <=> trans-Tetradec-2-enoyl-CoA. Tetradecanoyl-CoA + FAD <=> trans-Tetradec-2-enoyl-CoA + FADH2 (R03990, EC 1.3.99.-). Catalysed by acyl-CoA dehydrogenase: SCL_2758.
Step 6: trans-Tetradec-2-enoyl-CoA <=> (S)-3-Hydroxytetradecanoyl-CoA. (S)-3-Hydroxytetradecanoyl-CoA <=> trans-Tetradec-2-enoyl-CoA + H2O (R04740, EC 4.2.1.17). Catalysed by 3-hydroxyacyl-CoA dehydrogenase / enoyl-CoA hydratase / 3-hydroxybutyryl-CoA epimerase: SCL_2756.
Step 7: (S)-3-Hydroxytetradecanoyl-CoA <=> 3-Oxotetradecanoyl-CoA. (S)-3-Hydroxytetradecanoyl-CoA + NAD+ <=> 3-Oxotetradecanoyl-CoA + NADH (R04739, EC 1.1.1.35). Catalysed by 3-hydroxyacyl-CoA dehydrogenase / enoyl-CoA hydratase / 3-hydroxybutyryl-CoA epimerase: SCL_2756.
Step 8: 3-Oxotetradecanoyl-CoA <=> Lauroyl-CoA + Acetyl-CoA. Reaction R03858. No gene is listed for this step.
Step 9: Lauroyl-CoA <=> 2-trans-Dodecenoyl-CoA. Lauroyl-CoA + FAD <=> 2-trans-Dodecenoyl-CoA + FADH2 (R03857, EC 1.3.99.-). Catalysed by acyl-CoA dehydrogenase: SCL_2758.
Step 10: 2-trans-Dodecenoyl-CoA <=> (S)-3-Hydroxydodecanoyl-CoA. (S)-3-Hydroxydodecanoyl-CoA <=> 2-trans-Dodecenoyl-CoA + H2O (R04170, EC 4.2.1.17). Catalysed by 3-hydroxyacyl-CoA dehydrogenase / enoyl-CoA hydratase / 3-hydroxybutyryl-CoA epimerase: SCL_2756.
Step 11: (S)-3-Hydroxydodecanoyl-CoA <=> 3-Oxododecanoyl-CoA. (S)-3-Hydroxydodecanoyl-CoA + NAD+ <=> 3-Oxododecanoyl-CoA + NADH + H+ (R04741, EC 1.1.1.35). Catalysed by 3-hydroxyacyl-CoA dehydrogenase / enoyl-CoA hydratase / 3-hydroxybutyryl-CoA epimerase: SCL_2756.
Step 12: 3-Oxododecanoyl-CoA <=> Decanoyl-CoA + Acetyl-CoA. Reaction R04742. No gene is listed for this step.
Step 13: Decanoyl-CoA <=> trans-Dec-2-enoyl-CoA. Decanoyl-CoA + FAD <=> trans-Dec-2-enoyl-CoA + FADH2 (R04754, EC 1.3.99.-). Catalysed by acyl-CoA dehydrogenase: SCL_2758.
Step 14: trans-Dec-2-enoyl-CoA <=> (S)-Hydroxydecanoyl-CoA. (S)-Hydroxydecanoyl-CoA <=> trans-Dec-2-enoyl-CoA + H2O (R04744, EC 4.2.1.17). Catalysed by 3-hydroxyacyl-CoA dehydrogenase / enoyl-CoA hydratase / 3-hydroxybutyryl-CoA epimerase: SCL_2756.
Step 15: (S)-Hydroxydecanoyl-CoA <=> 3-Oxodecanoyl-CoA. Reaction R04743. No gene is listed for this step.
Step 16: 3-Oxodecanoyl-CoA <=> Octanoyl-CoA + Acetyl-CoA. Reaction R03778. No gene is listed for this step.
Step 17: Octanoyl-CoA <=> trans-Oct-2-enoyl-CoA. Octanoyl-CoA + FAD <=> trans-Oct-2-enoyl-CoA + FADH2 (R03777, EC 1.3.99.-). Catalysed by acyl-CoA dehydrogenase: SCL_2758.
Step 18: trans-Oct-2-enoyl-CoA <=> (S)-3-Hydroxyoctanoyl-CoA. (S)-3-Hydroxyoctanoyl-CoA <=> trans-Oct-2-enoyl-CoA + H2O (R04746, EC 4.2.1.17). Catalysed by 3-hydroxyacyl-CoA dehydrogenase / enoyl-CoA hydratase / 3-hydroxybutyryl-CoA epimerase: SCL_2756.
Step 19: (S)-3-Hydroxyoctanoyl-CoA <=> 3-Oxooctanoyl-CoA. (S)-3-Hydroxyoctanoyl-CoA + NAD+ <=> 3-Oxooctanoyl-CoA + NADH + H+ (R04745, EC 1.1.1.35). Catalysed by 3-hydroxyacyl-CoA dehydrogenase / enoyl-CoA hydratase / 3-hydroxybutyryl-CoA epimerase: SCL_2756.
Step 20: 3-Oxooctanoyl-CoA <=> Hexanoyl-CoA + Acetyl-CoA. Reaction R04747. No gene is listed for this step.
Step 21: Hexanoyl-CoA <=> trans-Hex-2-enoyl-CoA. Hexanoyl-CoA + FAD <=> trans-Hex-2-enoyl-CoA + FADH2 (R04751, EC 1.3.99.-). Catalysed by acyl-CoA dehydrogenase: SCL_2758.
Step 22: trans-Hex-2-enoyl-CoA <=> (S)-Hydroxyhexanoyl-CoA. (S)-Hydroxyhexanoyl-CoA <=> trans-Hex-2-enoyl-CoA + H2O (R04749, EC 4.2.1.17). Catalysed by 3-hydroxyacyl-CoA dehydrogenase / enoyl-CoA hydratase / 3-hydroxybutyryl-CoA epimerase: SCL_2756.
Step 23: (S)-Hydroxyhexanoyl-CoA <=> 3-Oxohexanoyl-CoA. (S)-Hydroxyhexanoyl-CoA + NAD+ <=> 3-Oxohexanoyl-CoA + NADH + H+ (R04748, EC 1.1.1.35). Catalysed by 3-hydroxyacyl-CoA dehydrogenase / enoyl-CoA hydratase / 3-hydroxybutyryl-CoA epimerase: SCL_2756.
Step 24: 3-Oxohexanoyl-CoA <=> Butanoyl-CoA + Acetyl-CoA. Acetyl-CoA + Butanoyl-CoA <=> CoA + 3-Oxohexanoyl-CoA (R01177, EC 2.3.1.9). Catalysed by acetyl-CoA C-acetyltransferase: SCL_2757.
Step 25: Butanoyl-CoA <=> Crotonoyl-CoA. Butanoyl-CoA + FAD <=> FADH2 + Crotonoyl-CoA (R01175, EC 1.3.99.-). Catalysed by acyl-CoA dehydrogenase: SCL_2758.
Step 26: Crotonoyl-CoA <=> (S)-3-Hydroxybutanoyl-CoA. (S)-3-Hydroxybutanoyl-CoA <=> Crotonoyl-CoA + H2O (R03026, EC 4.2.1.17). Catalysed by 3-hydroxyacyl-CoA dehydrogenase / enoyl-CoA hydratase / 3-hydroxybutyryl-CoA epimerase: SCL_2756.
Step 27: (S)-3-Hydroxybutanoyl-CoA <=> Acetoacetyl-CoA. (S)-3-Hydroxybutanoyl-CoA + NAD+ <=> Acetoacetyl-CoA + NADH + H+ (R01975, EC 1.1.1.35). Catalysed by 3-hydroxyacyl-CoA dehydrogenase / enoyl-CoA hydratase / 3-hydroxybutyryl-CoA epimerase: SCL_2756.
Step 28: Acetoacetyl-CoA <=> Acetyl-CoA. 2 Acetyl-CoA <=> CoA + Acetoacetyl-CoA (R00238, EC 2.3.1.9). Catalysed by acetyl-CoA C-acetyltransferase: SCL_2757.

## Reductive pentose phosphate cycle (Calvin cycle) (module M00165, partly present)
Step 1: CO2 + D-Ribulose 1,5-bisphosphate <=> 3-Phospho-D-glycerate. D-Ribulose 1,5-bisphosphate + CO2 + H2O <=> 2 3-Phospho-D-glycerate (R00024, EC 4.1.1.39). Catalysed by ribulose-bisphosphate carboxylase large chain: SCL_2417, SCL_2425; ribulose-bisphosphate carboxylase small chain: SCL_2416, SCL_2424.
Step 2: 3-Phospho-D-glycerate <=> 3-Phospho-D-glyceroyl phosphate. Reaction R01512 (SCL_2431), as in step 7 of module M00001.
Step 3: 3-Phospho-D-glyceroyl phosphate <=> D-Glyceraldehyde 3-phosphate. Reaction R01061 (SCL_2432), as in step 6 of module M00001.
Step 4: D-Glyceraldehyde 3-phosphate <=> Glycerone phosphate. Reaction R01015 (SCL_2070), as in step 5 of module M00001.
Step 5: D-Glyceraldehyde 3-phosphate + Glycerone phosphate <=> D-Fructose 1,6-bisphosphate. Reaction R01068 (SCL_1395, SCL_2413, SCL_2429), as in step 4 of module M00001.
Step 6: D-Fructose 1,6-bisphosphate <=> D-Fructose 6-phosphate. Reaction R00762. No gene is listed for this step.
Step 7: D-Fructose 6-phosphate + D-Glyceraldehyde 3-phosphate <=> D-Erythrose 4-phosphate + D-Xylulose 5-phosphate. Reaction R01067 (SCL_2433), as in step 8 of module M00004.
Step 8: D-Erythrose 4-phosphate + Glycerone phosphate <=> Sedoheptulose 1,7-bisphosphate. Sedoheptulose 1,7-bisphosphate <=> Glycerone phosphate + D-Erythrose 4-phosphate (R01829, EC 4.1.2.13). Catalysed by fructose-bisphosphate aldolase, class I: SCL_1395; fructose-bisphosphate aldolase, class II: SCL_2413, SCL_2429.
Step 9: From the product of step 7: D-Erythrose 4-phosphate + D-Fructose 6-phosphate <=> Sedoheptulose 7-phosphate + D-Glyceraldehyde 3-phosphate. Reaction R08575 (SCL_1384), as in step 7 of module M00004.
Step 10: From the product of step 8: Sedoheptulose 1,7-bisphosphate <=> Sedoheptulose 7-phosphate. Reaction R01845. No gene is listed for this step.
Step 11: Sedoheptulose 7-phosphate + D-Glyceraldehyde 3-phosphate <=> D-Ribose 5-phosphate + D-Xylulose 5-phosphate. Reaction R01641 (SCL_2433), as in step 6 of module M00004.
Step 12: D-Ribose 5-phosphate <=> D-Ribulose 5-phosphate. Reaction R01056 (SCL_2574), as in step 5 of module M00004.
Step 13: From the product of step 11: D-Xylulose 5-phosphate <=> D-Ribulose 5-phosphate. Reaction R01529 (SCL_2364), as in step 4 of module M00004.
Step 14: D-Ribulose 5-phosphate <=> D-Ribulose 1,5-bisphosphate. ATP + D-Ribulose 5-phosphate <=> ADP + D-Ribulose 1,5-bisphosphate (R01523, EC 2.7.1.19). Catalysed by phosphoribulokinase: SCL_0282, SCL_2234.

## Citrate cycle (TCA cycle, Krebs cycle) (module M00009, partly present)
Step 1: Acetyl-CoA + Oxaloacetate <=> Citrate. Reaction R00351 (SCL_2023), as in step 1 of module M00010.
Step 2: Citrate <=> Isocitrate. Reaction R01325 (SCL_2316), as in step 2 of module M00010. Then: Reaction R01900 (SCL_2316), as in step 2 of module M00010. Alternatively: Reaction R01324 (SCL_2316), as in step 2 of module M00010.
Step 3: Isocitrate <=> 2-Oxoglutarate. Reaction R01899 (SCL_1971), as in step 3 of module M00010. Then: Reaction R00268 (SCL_1971), as in step 3 of module M00010. Alternatively: Reaction R00267 (SCL_1971), as in step 3 of module M00010.
Step 4: 2-Oxoglutarate + Enzyme N6-(lipoyl)lysine => [Dihydrolipoyllysine-residue succinyltransferase] S-succinyldihydrolipoyllysine. 2-Oxoglutarate + Thiamin diphosphate <=> 3-Carboxy-1-hydroxypropyl-ThPP + CO2 (R00621, EC 1.2.4.2). Catalysed by 2-oxoglutarate dehydrogenase E1 component: SCL_0041. Then: 3-Carboxy-1-hydroxypropyl-ThPP + Enzyme N6-(lipoyl)lysine <=> [Dihydrolipoyllysine-residue succinyltransferase] S-succinyldihydrolipoyllysine + Thiamin diphosphate (R03316, EC 1.2.4.2). Catalysed by 2-oxoglutarate dehydrogenase E1 component: SCL_0041. Alternatively: 2-Oxoglutarate + Enzyme N6-(lipoyl)lysine <=> [Dihydrolipoyllysine-residue succinyltransferase] S-succinyldihydrolipoyllysine + CO2 (R01700, EC 1.2.4.2). Catalysed by 2-oxoglutarate dehydrogenase E1 component: SCL_0041.
Step 5: [Dihydrolipoyllysine-residue succinyltransferase] S-succinyldihydrolipoyllysine => Succinyl-CoA + Enzyme N6-(dihydrolipoyl)lysine. Succinyl-CoA + Enzyme N6-(dihydrolipoyl)lysine <=> CoA + [Dihydrolipoyllysine-residue succinyltransferase] S-succinyldihydrolipoyllysine (R02570, EC 2.3.1.61). Catalysed by 2-oxoglutarate dehydrogenase E2 component (dihydrolipoamide succinyltransferase): SCL_0042.
Step 6: Enzyme N6-(dihydrolipoyl)lysine <=> Enzyme N6-(lipoyl)lysine. Reaction R07618 (SCL_0043, SCL_0804), as in step 4 of module M00307.
Step 7: Succinyl-CoA <=> Succinate. ATP + Succinate + CoA <=> ADP + Orthophosphate + Succinyl-CoA (R00405, EC 6.2.1.5). Catalysed by succinyl-CoA synthetase alpha subunit: SCL_1954; succinyl-CoA synthetase beta subunit: SCL_1955.
Step 8: Succinate <=> Fumarate. Quinone + Succinate <=> Hydroquinone + Fumarate (R02164, EC 1.3.5.1). Catalysed by succinate dehydrogenase flavoprotein subunit: SCL_1538; succinate dehydrogenase iron-sulfur subunit: SCL_1534; succinate dehydrogenase cytochrome b subunit: SCL_1540; succinate dehydrogenase membrane anchor subunit: SCL_1539.
Step 9: Fumarate <=> (S)-Malate. Reaction R01082. No gene is listed for this step.
Step 10: (S)-Malate <=> Oxaloacetate. (S)-Malate + NAD+ <=> Oxaloacetate + NADH + H+ (R00342, EC 1.1.1.37). Catalysed by malate dehydrogenase: SCL_2752.

## Reductive citrate cycle (Arnon-Buchanan cycle) (module M00173, partly present)
Step 1: Acetyl-CoA <=> Pyruvate. Reaction R01196 (SCL_2606), as in the alternative to steps 1-3 of module M00307. Alternatively: Reaction R10866 (SCL_2606), as in the alternative to steps 1-3 of module M00307.
Step 2: Pyruvate <=> Phosphoenolpyruvate. ATP + Pyruvate + H2O <=> AMP + Phosphoenolpyruvate + Orthophosphate (R00199, EC 2.7.9.2). Catalysed by pyruvate, water dikinase: SCL_1698.
Step 3: Phosphoenolpyruvate <=> Oxaloacetate. Reaction R00345. No gene is listed for this step.
Alternative to steps 2-3: Pyruvate <=> Oxaloacetate. ATP + Pyruvate + HCO3- <=> ADP + Orthophosphate + Oxaloacetate (R00344, EC 6.4.1.1). Catalysed by pyruvate carboxylase subunit A: SCL_1364; pyruvate carboxylase subunit B: SCL_1363.
Step 4: Oxaloacetate <=> (S)-Malate. Reaction R00342 (SCL_2752), as in step 10 of module M00009.
Step 5: (S)-Malate <=> Fumarate. Reaction R01082. No gene is listed for this step.
Step 6: Fumarate <=> Succinate. Reaction R02164 (SCL_1538, SCL_1534, SCL_1540, SCL_1539), as in step 8 of module M00009.
Step 7: Succinate <=> Succinyl-CoA. Reaction R00405 (SCL_1954, SCL_1955), as in step 7 of module M00009.
Step 8: Succinyl-CoA <=> 2-Oxoglutarate. Reaction R01197. No gene is listed for this step.
Step 9: 2-Oxoglutarate <=> Isocitrate. Reaction R00267 (SCL_1971), as in step 3 of module M00010.
Step 10: Isocitrate <=> cis-Aconitate. Reaction R01900 (SCL_2316), as in step 2 of module M00010.
Step 11: cis-Aconitate <=> Citrate. Reaction R01325 (SCL_2316), as in step 2 of module M00010.
Step 12: Citrate <=> (3S)-Citryl-CoA. Reaction R01322. No gene is listed for this step.
Step 13: (3S)-Citryl-CoA <=> Oxaloacetate + Acetyl-CoA. Reaction R00354. No gene is listed for this step.

## KDO2-lipid A biosynthesis, Raetz pathway, LpxL-LpxM type (module M00060, partly present)
Step 1: UDP-N-acetyl-alpha-D-glucosamine <=> UDP-3-O-(3-hydroxytetradecanoyl)-N-acetylglucosamine. (3R)-3-Hydroxytetradecanoyl-[acyl-carrier protein] + UDP-N-acetyl-alpha-D-glucosamine <=> Acyl-carrier protein + UDP-3-O-(3-hydroxytetradecanoyl)-N-acetylglucosamine (R04567, EC 2.3.1.129). Catalysed by UDP-N-acetylglucosamine acyltransferase: SCL_1626.
Step 2: UDP-3-O-(3-hydroxytetradecanoyl)-N-acetylglucosamine <=> UDP-3-O-(3-hydroxytetradecanoyl)-D-glucosamine. UDP-3-O-(3-hydroxytetradecanoyl)-N-acetylglucosamine + H2O <=> UDP-3-O-(3-hydroxytetradecanoyl)-D-glucosamine + Acetate (R04587, EC 3.5.1.108). Catalysed by UDP-3-O-[3-hydroxymyristoyl] N-acetylglucosamine deacetylase: SCL_0558.
Step 3: UDP-3-O-(3-hydroxytetradecanoyl)-D-glucosamine <=> UDP-2,3-bis(3-hydroxytetradecanoyl)glucosamine. UDP-3-O-(3-hydroxytetradecanoyl)-D-glucosamine + (3R)-3-Hydroxytetradecanoyl-[acyl-carrier protein] <=> UDP-2,3-bis(3-hydroxytetradecanoyl)glucosamine + Acyl-carrier protein (R04550, EC 2.3.1.191). Catalysed by UDP-3-O-[3-hydroxymyristoyl] glucosamine N-acyltransferase: SCL_1628.
Step 4: UDP-2,3-bis(3-hydroxytetradecanoyl)glucosamine <=> Lipid X. UDP-2,3-bis(3-hydroxytetradecanoyl)glucosamine + H2O <=> UMP + Lipid X (R04549, EC 3.6.1.54). Catalysed by UDP-2,3-diacylglucosamine hydrolase: SCL_0849.
Step 5: UDP-2,3-bis(3-hydroxytetradecanoyl)glucosamine + Lipid X <=> Lipid A disaccharide. UDP-2,3-bis(3-hydroxytetradecanoyl)glucosamine + Lipid X <=> UDP + Lipid A disaccharide (R04606, EC 2.4.1.182). Catalysed by lipid-A-disaccharide synthase: SCL_1625.
Step 6: Lipid A disaccharide <=> 2,3,2'3'-Tetrakis(3-hydroxytetradecanoyl)-D-glucosaminyl-1,6-beta-D-glucosamine 1,4'-bisphosphate. ATP + Lipid A disaccharide <=> ADP + 2,3,2'3'-Tetrakis(3-hydroxytetradecanoyl)-D-glucosaminyl-1,6-beta-D-glucosamine 1,4'-bisphosphate (R04657, EC 2.7.1.130). Catalysed by tetraacyldisaccharide 4'-kinase: SCL_1353.
Step 7: 2,3,2'3'-Tetrakis(3-hydroxytetradecanoyl)-D-glucosaminyl-1,6-beta-D-glucosamine 1,4'-bisphosphate <=> 3-Deoxy-D-manno-octulosonyl-lipid IV(A). 2,3,2'3'-Tetrakis(3-hydroxytetradecanoyl)-D-glucosaminyl-1,6-beta-D-glucosamine 1,4'-bisphosphate + CMP-3-deoxy-D-manno-octulosonate <=> 3-Deoxy-D-manno-octulosonyl-lipid IV(A) + CMP (R04658, EC 2.4.99.12). Catalysed by 3-deoxy-D-manno-octulosonic-acid transferase: SCL_2682.
Step 8: 3-Deoxy-D-manno-octulosonyl-lipid IV(A) <=> KDO2-lipid IVA. 3-Deoxy-D-manno-octulosonyl-lipid IV(A) + CMP-3-deoxy-D-manno-octulosonate <=> KDO2-lipid IVA + CMP (R05074, EC 2.4.99.13). Catalysed by 3-deoxy-D-manno-octulosonic-acid transferase: SCL_2682.
Step 9: KDO2-lipid IVA <=> Lauroyl-KDO2-lipid IV(A). Dodecanoyl-[acyl-carrier protein] + KDO2-lipid IVA <=> Lauroyl-KDO2-lipid IV(A) + Acyl-carrier protein (R05146, EC 2.3.1.241). Catalysed by Kdo2-lipid IVA lauroyltransferase/acyltransferase: SCL_0019, SCL_0020.
Step 10: Lauroyl-KDO2-lipid IV(A) <=> KDO2-lipid A. Reaction R05075. No gene is listed for this step.

## Ubiquinone biosynthesis, prokaryotes, chorismate (+ polyprenyl-PP) => ubiquinol (module M00117, partly present)
Step 1: Chorismate <=> 4-Hydroxybenzoate. 4-Hydroxybenzoate + Pyruvate <=> Chorismate (R01302, EC 4.1.3.40). Catalysed by chorismate lyase: SCL_0118.
Step 2: 4-Hydroxybenzoate + all-trans-Polyprenyl diphosphate <=> 4-Hydroxy-3-polyprenylbenzoate. all-trans-Polyprenyl diphosphate + 4-Hydroxybenzoate <=> 4-Hydroxy-3-polyprenylbenzoate + Diphosphate (R05000, EC 2.5.1.39). Catalysed by 4-hydroxybenzoate polyprenyltransferase: SCL_0119.
Step 3: 4-Hydroxy-3-polyprenylbenzoate <=> 2-Polyprenylphenol. 2-Polyprenylphenol + CO2 <=> 4-Hydroxy-3-polyprenylbenzoate (R04985, EC 4.1.1.98). Catalysed by 4-hydroxy-3-polyprenylbenzoate decarboxylase: SCL_0310.
Step 4: 2-Polyprenylphenol <=> 2-Polyprenyl-6-hydroxyphenol. 2-Polyprenylphenol + NADPH + H+ + Oxygen <=> 2-Polyprenyl-6-hydroxyphenol + NADP+ + H2O (R08768, EC 1.14.13.240). Catalysed by 2-polyprenylphenol 6-hydroxylase: SCL_2561.
Step 5: 2-Polyprenyl-6-hydroxyphenol <=> 2-Polyprenyl-6-methoxyphenol. 2-Polyprenyl-6-hydroxyphenol + S-Adenosyl-L-methionine <=> 2-Polyprenyl-6-methoxyphenol + S-Adenosyl-L-homocysteine (R08769, EC 2.1.1.222). Catalysed by 2-polyprenyl-6-hydroxyphenyl methylase / 3-demethylubiquinone-9 3-methyltransferase: SCL_1170.
Step 6: 2-Polyprenyl-6-methoxyphenol <=> 2-Methoxy-6-all-trans-polyprenyl-1,4-benzoquinol. 2-Polyprenyl-6-methoxyphenol + Oxygen <=> 2-Methoxy-6-all-trans-polyprenyl-1,4-benzoquinol + H2O (R12658, EC 1.14.13.-). Catalysed by 2-octaprenyl-6-methoxyphenol hydroxylase: SCL_2562.
Step 7: 2-Methoxy-6-all-trans-polyprenyl-1,4-benzoquinol <=> 5-Methoxy-2-methyl-3-(all-trans-polyprenyl)benzene-1,4-diol. S-Adenosyl-L-methionine + 2-Methoxy-6-all-trans-polyprenyl-1,4-benzoquinol <=> S-Adenosyl-L-homocysteine + 5-Methoxy-2-methyl-3-(all-trans-polyprenyl)benzene-1,4-diol (R09737, EC 2.1.1.201). Catalysed by demethylmenaquinone methyltransferase / 2-methoxy-6-polyprenyl-1,4-benzoquinol methylase: SCL_0359.
Step 8: 5-Methoxy-2-methyl-3-(all-trans-polyprenyl)benzene-1,4-diol <=> 3-Demethylubiquinol. 5-Methoxy-2-methyl-3-(all-trans-polyprenyl)benzene-1,4-diol + Reduced acceptor + Oxygen <=> 3-Demethylubiquinol + Acceptor + H2O (R12067, EC 1.14.99.60). Catalysed by 3-demethoxyubiquinol 3-hydroxylase: SCL_2355.
Step 9: 3-Demethylubiquinol <=> Ubiquinol. S-Adenosyl-L-methionine + 3-Demethylubiquinol <=> S-Adenosyl-L-homocysteine + Ubiquinol (R12657, EC 2.1.1.64). Catalysed by 2-polyprenyl-6-hydroxyphenyl methylase / 3-demethylubiquinone-9 3-methyltransferase: SCL_1170.

## Riboflavin biosynthesis, plants and bacteria, GTP => riboflavin/FMN/FAD (module M00125, partly present)
Step 1: GTP <=> 2,5-Diamino-6-(5-phospho-D-ribosylamino)pyrimidin-4(3H)-one. GTP + 4 H2O <=> Formate + 2,5-Diamino-6-(5-phospho-D-ribosylamino)pyrimidin-4(3H)-one + 2 Orthophosphate (R00425, EC 3.5.4.25). Catalysed by 3,4-dihydroxy 2-butanone 4-phosphate synthase / GTP cyclohydrolase II: SCL_1139.
Step 2: 2,5-Diamino-6-(5-phospho-D-ribosylamino)pyrimidin-4(3H)-one <=> 5-Amino-6-(5'-phosphoribosylamino)uracil. 2,5-Diamino-6-(5-phospho-D-ribosylamino)pyrimidin-4(3H)-one + H2O <=> 5-Amino-6-(5'-phosphoribosylamino)uracil + Ammonia (R03459, EC 3.5.4.26). Catalysed by diaminohydroxyphosphoribosylaminopyrimidine deaminase / 5-amino-6-(5-phosphoribosylamino)uracil reductase: SCL_1135.
Step 3: 5-Amino-6-(5'-phosphoribosylamino)uracil <=> 5-Amino-6-(5'-phospho-D-ribitylamino)uracil. 5-Amino-6-(5'-phospho-D-ribitylamino)uracil + NADP+ <=> 5-Amino-6-(5'-phosphoribosylamino)uracil + NADPH + H+ (R03458, EC 1.1.1.193). Catalysed by diaminohydroxyphosphoribosylaminopyrimidine deaminase / 5-amino-6-(5-phosphoribosylamino)uracil reductase: SCL_1135.
Step 4: 5-Amino-6-(5'-phospho-D-ribitylamino)uracil <=> 5-Amino-6-(1-D-ribitylamino)uracil. Reaction R07280. No gene is listed for this step.
Step 5: New starting compound: D-Ribulose 5-phosphate <=> L-3,4-Dihydroxybutan-2-one 4-phosphate. D-Ribulose 5-phosphate <=> L-3,4-Dihydroxybutan-2-one 4-phosphate + Formate (R07281, EC 4.1.99.12). Catalysed by 3,4-dihydroxy 2-butanone 4-phosphate synthase / GTP cyclohydrolase II: SCL_1139.
Step 6: 5-Amino-6-(1-D-ribitylamino)uracil + L-3,4-Dihydroxybutan-2-one 4-phosphate <=> 6,7-Dimethyl-8-(D-ribityl)lumazine. 5-Amino-6-(1-D-ribitylamino)uracil + L-3,4-Dihydroxybutan-2-one 4-phosphate <=> 6,7-Dimethyl-8-(D-ribityl)lumazine + 2 H2O + Orthophosphate (R04457, EC 2.5.1.78). Catalysed by 6,7-dimethyl-8-ribityllumazine synthase: SCL_1140.
Step 7: 6,7-Dimethyl-8-(D-ribityl)lumazine <=> Riboflavin. 2 6,7-Dimethyl-8-(D-ribityl)lumazine <=> Riboflavin + 5-Amino-6-(1-D-ribitylamino)uracil (R00066, EC 2.5.1.9). Catalysed by riboflavin synthase: SCL_1136.
Step 8: Riboflavin <=> FMN. ATP + Riboflavin <=> ADP + FMN (R00549, EC 2.7.1.26). Catalysed by riboflavin kinase / FMN adenylyltransferase: SCL_0921.
Step 9: FMN <=> FAD. ATP + FMN <=> Diphosphate + FAD (R00161, EC 2.7.7.2). Catalysed by riboflavin kinase / FMN adenylyltransferase: SCL_0921.

## Methionine salvage pathway (module M00034, partly present)
Step 1: L-Methionine <=> S-Adenosyl-L-methionine. Orthophosphate + Diphosphate + S-Adenosyl-L-methionine <=> ATP + L-Methionine + H2O (R00177, EC 2.5.1.6). Catalysed by S-adenosylmethionine synthetase: SCL_0011.
Step 2: S-Adenosyl-L-methionine <=> S-Adenosylmethioninamine. S-Adenosyl-L-methionine + H+ <=> S-Adenosylmethioninamine + CO2 (R00178, EC 4.1.1.50). Catalysed by S-adenosylmethionine decarboxylase: SCL_1461.
Step 3: S-Adenosylmethioninamine <=> 5'-Methylthioadenosine. S-Adenosylmethioninamine + Putrescine <=> 5'-Methylthioadenosine + Spermidine (R01920, EC 2.5.1.16). Catalysed by spermidine synthase: SCL_0052.
Step 4: 5'-Methylthioadenosine <=> 5-Methylthio-D-ribose. Reaction R01401. No gene is listed for this step.
Step 5: 5-Methylthio-D-ribose <=> S-Methyl-5-thio-D-ribose 1-phosphate. Reaction R04143. No gene is listed for this step.
Alternative to steps 4-5: 5'-Methylthioadenosine <=> S-Methyl-5-thio-D-ribose 1-phosphate. 5'-Methylthioadenosine + Orthophosphate <=> Adenine + S-Methyl-5-thio-D-ribose 1-phosphate (R01402, EC 2.4.2.28). Catalysed by purine-nucleoside/S-methyl-5'-thioadenosine phosphorylase / adenosine deaminase: SCL_1949.
Step 6: S-Methyl-5-thio-D-ribose 1-phosphate <=> S-Methyl-5-thio-D-ribulose 1-phosphate (R04420, EC 5.3.1.23). Catalysed by methylthioribose-1-phosphate isomerase: SCL_1175.
Step 7: S-Methyl-5-thio-D-ribulose 1-phosphate <=> 2,3-Diketo-5-methylthiopentyl-1-phosphate. S-Methyl-5-thio-D-ribulose 1-phosphate <=> 2,3-Diketo-5-methylthiopentyl-1-phosphate + H2O (R07392, EC 4.2.1.109). Catalysed by methylthioribulose-1-phosphate dehydratase: SCL_2728.
Step 8: 2,3-Diketo-5-methylthiopentyl-1-phosphate <=> 2-Hydroxy-3-keto-5-methylthiopentenyl-1-phosphate. Reaction R07393. No gene is listed for this step.
Step 9: 2-Hydroxy-3-keto-5-methylthiopentenyl-1-phosphate <=> 1,2-Dihydroxy-5-(methylthio)pent-1-en-3-one. Reaction R07394. No gene is listed for this step.
Alternative to steps 8-9: 2,3-Diketo-5-methylthiopentyl-1-phosphate <=> 1,2-Dihydroxy-5-(methylthio)pent-1-en-3-one. 2,3-Diketo-5-methylthiopentyl-1-phosphate + H2O <=> 1,2-Dihydroxy-5-(methylthio)pent-1-en-3-one + Orthophosphate (R07395, EC 3.1.3.77). Catalysed by enolase-phosphatase E1: SCL_0168.
Step 10: 1,2-Dihydroxy-5-(methylthio)pent-1-en-3-one <=> 4-Methylthio-2-oxobutanoic acid. 1,2-Dihydroxy-5-(methylthio)pent-1-en-3-one + Oxygen <=> 4-Methylthio-2-oxobutanoic acid + Formate (R07364, EC 1.13.11.54). Catalysed by 1,2-dihydroxy-3-keto-5-methylthiopentene dioxygenase: SCL_2744.
Step 11: 4-Methylthio-2-oxobutanoic acid => L-Methionine. Reaction R07396 or R12507. No gene is listed for this step.

## C5 isoprenoid biosynthesis, non-mevalonate pathway (module M00096, partly present)
Step 1: D-Glyceraldehyde 3-phosphate + Pyruvate <=> 1-Deoxy-D-xylulose 5-phosphate. Pyruvate + D-Glyceraldehyde 3-phosphate <=> 1-Deoxy-D-xylulose 5-phosphate + CO2 (R05636, EC 2.2.1.7). Catalysed by 1-deoxy-D-xylulose-5-phosphate synthase: SCL_2119.
Step 2: 1-Deoxy-D-xylulose 5-phosphate <=> 2-C-Methyl-D-erythritol 4-phosphate. 2-C-Methyl-D-erythritol 4-phosphate + NADP+ <=> 1-Deoxy-D-xylulose 5-phosphate + NADPH + H+ (R05688, EC 1.1.1.267). Catalysed by 1-deoxy-D-xylulose-5-phosphate reductoisomerase: SCL_1632.
Step 3: 2-C-Methyl-D-erythritol 4-phosphate <=> 4-(Cytidine 5'-diphospho)-2-C-methyl-D-erythritol. 2-C-Methyl-D-erythritol 4-phosphate + CTP <=> 4-(Cytidine 5'-diphospho)-2-C-methyl-D-erythritol + Diphosphate (R05633, EC 2.7.7.60). Catalysed by 2-C-methyl-D-erythritol 4-phosphate cytidylyltransferase: SCL_1240.
Step 4: 4-(Cytidine 5'-diphospho)-2-C-methyl-D-erythritol <=> 2-Phospho-4-(cytidine 5'-diphospho)-2-C-methyl-D-erythritol. 4-(Cytidine 5'-diphospho)-2-C-methyl-D-erythritol + ATP <=> 2-Phospho-4-(cytidine 5'-diphospho)-2-C-methyl-D-erythritol + ADP (R05634, EC 2.7.1.148). Catalysed by 4-diphosphocytidyl-2-C-methyl-D-erythritol kinase: SCL_0715.
Step 5: 2-Phospho-4-(cytidine 5'-diphospho)-2-C-methyl-D-erythritol <=> 2-C-Methyl-D-erythritol 2,4-cyclodiphosphate. 2-Phospho-4-(cytidine 5'-diphospho)-2-C-methyl-D-erythritol <=> 2-C-Methyl-D-erythritol 2,4-cyclodiphosphate + CMP (R05637, EC 4.6.1.12). Catalysed by 2-C-methyl-D-erythritol 2,4-cyclodiphosphate synthase: SCL_1241.
Step 6: 2-C-Methyl-D-erythritol 2,4-cyclodiphosphate <=> 1-Hydroxy-2-methyl-2-butenyl 4-diphosphate. 2-C-Methyl-D-erythritol 2,4-cyclodiphosphate + 2 Reduced ferredoxin <=> 1-Hydroxy-2-methyl-2-butenyl 4-diphosphate + H2O + 2 Oxidized ferredoxin (R08689, EC 1.17.7.1). Catalysed by (E)-4-hydroxy-3-methylbut-2-enyl-diphosphate synthase: SCL_1675. Alternatively: 1-Hydroxy-2-methyl-2-butenyl 4-diphosphate + H2O + Oxidized flavodoxin <=> 2-C-Methyl-D-erythritol 2,4-cyclodiphosphate + Reduced flavodoxin (R10859, EC 1.17.7.3). Catalysed by (E)-4-hydroxy-3-methylbut-2-enyl-diphosphate synthase: SCL_1675.
Step 7: 1-Hydroxy-2-methyl-2-butenyl 4-diphosphate <=> Isopentenyl diphosphate. 1-Hydroxy-2-methyl-2-butenyl 4-diphosphate + 2 Reduced ferredoxin + 2 H+ <=> Isopentenyl diphosphate + 2 Oxidized ferredoxin + H2O (R05884, EC 1.17.7.4). Catalysed by 4-hydroxy-3-methylbut-2-en-1-yl diphosphate reductase: SCL_0925.
Step 8: Isopentenyl diphosphate <=> Dimethylallyl diphosphate. Reaction R01123. No gene is listed for this step.

## Ubiquinone biosynthesis, O2-independent, prokaryotes, chorismate (+ polyprenyl-PP) => ubiquinol (module M00989, partly present)
Step 1: Chorismate <=> 4-Hydroxybenzoate. Reaction R01302 (SCL_0118), as in step 1 of module M00117.
Step 2: 4-Hydroxybenzoate + all-trans-Polyprenyl diphosphate <=> 4-Hydroxy-3-polyprenylbenzoate. Reaction R05000 (SCL_0119), as in step 2 of module M00117.
Step 3: 4-Hydroxy-3-polyprenylbenzoate <=> 2-Polyprenylphenol. Reaction R04985 (SCL_0310), as in step 3 of module M00117.
Step 4: 2-Polyprenylphenol <=> 2-Polyprenyl-6-hydroxyphenol. 2-Polyprenylphenol + Prephenate + Acceptor <=> 2-Polyprenyl-6-hydroxyphenol + Phenylpyruvate + CO2 + Reduced acceptor (R13439, EC 1.97.1.15). Catalysed by 2-(all-trans-polyprenyl)phenol 6-hydroxylase (prephenate) UbiU: SCL_0307; 2-(all-trans-polyprenyl)phenol 6-hydroxylase (prephenate) UbiV: SCL_0308.
Step 5: 2-Polyprenyl-6-hydroxyphenol <=> 2-Polyprenyl-6-methoxyphenol. Reaction R08769 (SCL_1170), as in step 5 of module M00117.
Step 6: 2-Polyprenyl-6-methoxyphenol <=> 2-Methoxy-6-all-trans-polyprenyl-1,4-benzoquinol. 2-Polyprenyl-6-methoxyphenol + Prephenate + Acceptor <=> 2-Methoxy-6-all-trans-polyprenyl-1,4-benzoquinol + Phenylpyruvate + CO2 + Reduced acceptor (R13440, EC 1.97.1.15). Catalysed by 2-(all-trans-polyprenyl)phenol 6-hydroxylase (prephenate) UbiU: SCL_0307; 2-(all-trans-polyprenyl)phenol 6-hydroxylase (prephenate) UbiV: SCL_0308.
Step 7: 2-Methoxy-6-all-trans-polyprenyl-1,4-benzoquinol <=> 5-Methoxy-2-methyl-3-(all-trans-polyprenyl)benzene-1,4-diol. Reaction R09737 (SCL_0359), as in step 7 of module M00117.
Step 8: 5-Methoxy-2-methyl-3-(all-trans-polyprenyl)benzene-1,4-diol <=> 3-Demethylubiquinol. 5-Methoxy-2-methyl-3-(all-trans-polyprenyl)benzene-1,4-diol + Prephenate + Acceptor <=> 3-Demethylubiquinol + Phenylpyruvate + CO2 + Reduced acceptor (R13441, EC 1.97.1.15). Catalysed by 2-(all-trans-polyprenyl)phenol 6-hydroxylase (prephenate) UbiU: SCL_0307; 2-(all-trans-polyprenyl)phenol 6-hydroxylase (prephenate) UbiV: SCL_0308.
